Metabolic pathways in Toxoplasma gondii ME49 (part 3 of 4)
Subsystem of model_Tgondii_diamond (BioSystemsUM/merlinv4_paper), a genome-scale metabolic model of Toxoplasma gondii ME49. It holds 643 reactions and 417 genes.

304. 6-Carboxyhexanoyl-CoA + L-Alanine <=> 8-Amino-7-oxononanoate + CoA + CO2 (R03210__in), EC 2.3.1.47
   6-Carboxyhexanoyl-CoA + L-Alanine <=> 8-Amino-7-oxononanoate + CO2 + CoA  (inside)
   Genes: TGME49_290980 or TGME49_290970

305. AMP + H2O <=> Adenosine + Orthophosphate (R00183__in), EC 3.1.3.5
   H2O + AMP <=> Adenosine + Orthophosphate  (inside)
   Genes: TGME49_239620 or TGME49_216810

306. ATP + Adenosine <=> ADP + AMP (R00185__in), EC 2.7.1.74, 2.7.1.20
   Adenosine + ATP <=> AMP + ADP  (inside)
   Genes: TGME49_250880

307. 2-Polyprenyl-6-hydroxyphenol + S-Adenosyl-L-methionine <=> 2-Polyprenyl-6-methoxyphenol + S-Adenosyl-L-homocysteine (R08769__in), EC 2.1.1.222
   2-Polyprenyl-6-hydroxyphenol + S-Adenosyl-L-methionine <=> 2-Polyprenyl-6-methoxyphenol + S-Adenosyl-L-homocysteine  (inside)
   Genes: TGME49_266850

308. beta-Alanyl-N(pi)-methyl-L-histidine + H2O <=> beta-Alanine + N(pi)-Methyl-L-histidine (R03288__in), EC 3.4.13.20, 3.4.13.5
   H2O + beta-Alanyl-N(pi)-methyl-L-histidine <=> N(pi)-Methyl-L-histidine + beta-Alanine  (inside)
   Genes: TGME49_213060

309. 3-Aminopropanal + NAD+ + H2O <=> beta-Alanine + NADH + H+ (R00904__in), EC 1.2.1.19, 1.2.1.5, 1.2.1.3
   H2O + 3-Aminopropanal + NAD+ <=> H+ + beta-Alanine + NADH  (inside)
   Genes: TGME49_264000 or TGME49_288450

310. ATP + (R)-Pantoate + beta-Alanine <=> AMP + Diphosphate + Pantothenate (R02473__in), EC 6.3.2.1
   ATP + (R)-Pantoate + beta-Alanine <=> Diphosphate + AMP + Pantothenate  (inside)
   Genes: TGME49_265870

311. Carnosine + H2O <=> beta-Alanine + L-Histidine (R01166__in), EC 3.4.13.18, 3.4.13.20
   Carnosine + H2O <=> L-Histidine + beta-Alanine  (inside)
   Genes: TGME49_213060

312. Homocarnosine + H2O <=> 4-Aminobutanoate + L-Histidine (R01992__in), EC 3.4.13.18, 3.4.13.20
   Homocarnosine + H2O <=> L-Histidine + 4-Aminobutanoate  (inside)
   Genes: TGME49_213060

313. 4-Aminobutyraldehyde + NAD+ + H2O <=> 4-Aminobutanoate + NADH + H+ (R02549__in), EC 1.2.1.19, 1.2.1.3
   H2O + NAD+ + 4-Aminobutyraldehyde <=> H+ + NADH + 4-Aminobutanoate  (inside)
   Genes: TGME49_288450 or TGME49_264000

314. 4-Aminobutyraldehyde + NADP+ + H2O <=> 4-Aminobutanoate + NADPH + H+ (R01986__in), EC 1.2.1.3
   H2O + NADP+ + 4-Aminobutyraldehyde <=> H+ + NADPH + 4-Aminobutanoate  (inside)
   Genes: TGME49_288450 or TGME49_264000

315. ATP + 1,2-Diacyl-sn-glycerol <=> ADP + Phosphatidate (R02240__in), EC 2.7.1.107
   ATP + 1,2-Diacyl-sn-glycerol <=> ADP + Phosphatidate  (inside)
   Genes: TGME49_259830 or TGME49_239250 or TGME49_202460

316. D-myo-Inositol 1,3-bisphosphate + H2O <=> Inositol 1-phosphate + Orthophosphate (R03330__in), EC 3.1.3.64
   H2O + D-myo-Inositol 1,3-bisphosphate <=> Inositol 1-phosphate + Orthophosphate  (inside)
   Genes: TGME49_316230

317. Inositol 1-phosphate + H2O <=> myo-Inositol + Orthophosphate (R01185__in), EC 3.1.3.25
   H2O + Inositol 1-phosphate <=> myo-Inositol + Orthophosphate  (inside)
   Genes: TGME49_293190 or TGME49_222970

318. myo-Inositol 4-phosphate + H2O <=> myo-Inositol + Orthophosphate (R01186__in), EC 3.1.3.25
   H2O + myo-Inositol 4-phosphate <=> myo-Inositol + Orthophosphate  (inside)
   Genes: TGME49_293190 or TGME49_222970

319. 1D-myo-Inositol 3-phosphate + H2O <=> myo-Inositol + Orthophosphate (R01187__in), EC 3.1.3.25
   H2O + 1D-myo-Inositol 3-phosphate <=> myo-Inositol + Orthophosphate  (inside)
   Genes: TGME49_222970

320. ATP + 1-Phosphatidyl-D-myo-inositol <=> ADP + 1-Phosphatidyl-1D-myo-inositol 4-phosphate (R03361__in), EC 2.7.1.67
   ATP + 1-Phosphatidyl-D-myo-inositol <=> ADP + 1-Phosphatidyl-1D-myo-inositol 4-phosphate  (inside)
   Genes: TGME49_295140 or TGME49_228690 or TGME49_296010 or TGME49_316430 or TGME49_328200

321. 1-Phosphatidyl-D-myo-inositol 4,5-bisphosphate + H2O <=> 1-Phosphatidyl-1D-myo-inositol 4-phosphate + Orthophosphate (R04404__in), EC 3.1.3.36
   H2O + 1-Phosphatidyl-D-myo-inositol 4,5-bisphosphate <=> Orthophosphate + 1-Phosphatidyl-1D-myo-inositol 4-phosphate  (inside)
   Genes: TGME49_238400

322. ATP + 1-Phosphatidyl-1D-myo-inositol 4-phosphate <=> ADP + 1-Phosphatidyl-D-myo-inositol 4,5-bisphosphate (R03469__in), EC 2.7.1.68
   ATP + 1-Phosphatidyl-1D-myo-inositol 4-phosphate <=> ADP + 1-Phosphatidyl-D-myo-inositol 4,5-bisphosphate  (inside)
   Genes: TGME49_230490 or TGME49_245730

323. ATP + 1-Phosphatidyl-1D-myo-inositol 5-phosphate <=> ADP + 1-Phosphatidyl-D-myo-inositol 4,5-bisphosphate (R05803__in), EC 2.7.1.149
   ATP + 1-Phosphatidyl-1D-myo-inositol 5-phosphate <=> ADP + 1-Phosphatidyl-D-myo-inositol 4,5-bisphosphate  (inside)
   Genes: TGME49_245730

324. ATP + 1-Phosphatidyl-D-myo-inositol <=> ADP + 1-Phosphatidyl-1D-myo-inositol 3-phosphate (R03362__in), EC 2.7.1.137, 2.7.1.154
   ATP + 1-Phosphatidyl-D-myo-inositol <=> ADP + 1-Phosphatidyl-1D-myo-inositol 3-phosphate  (inside)
   Genes: TGME49_215700

325. ATP + 1-Phosphatidyl-1D-myo-inositol 3-phosphate <=> ADP + 1-Phosphatidyl-1D-myo-inositol 3,5-bisphosphate (R05802__in), EC 2.7.1.150
   ATP + 1-Phosphatidyl-1D-myo-inositol 3-phosphate <=> 1-Phosphatidyl-1D-myo-inositol 3,5-bisphosphate + ADP  (inside)
   Genes: TGME49_256920

326. 1-Phosphatidyl-1D-myo-inositol 3-phosphate + H2O <=> 1-Phosphatidyl-D-myo-inositol + Orthophosphate (R03363__in), EC 3.1.3.64, 3.1.3.67
   H2O + 1-Phosphatidyl-1D-myo-inositol 3-phosphate <=> Orthophosphate + 1-Phosphatidyl-D-myo-inositol  (inside)
   Genes: TGME49_316230

327. CDP-diacylglycerol + sn-Glycerol 3-phosphate <=> CMP + Phosphatidylglycerophosphate (R01801__in), EC 2.7.8.5
   sn-Glycerol 3-phosphate + CDP-diacylglycerol <=> CMP + Phosphatidylglycerophosphate  (inside)
   Genes: TGME49_246530

328. CTP + H2O <=> CMP + Diphosphate (R00515__in), EC 3.6.1.9, 3.6.1.8, 3.6.1.65
   H2O + CTP <=> Diphosphate + CMP  (inside)
   Genes: TGME49_202300

329. CTP + Ethanolamine phosphate <=> Diphosphate + CDP-ethanolamine (R02038__in), EC 2.7.7.14
   Ethanolamine phosphate + CTP <=> Diphosphate + CDP-ethanolamine  (inside)
   Genes: TGME49_310280

330. CDP-ethanolamine + 1-Alkyl-2-acylglycerol <=> CMP + 1-Alkyl-2-acylglycerophosphoethanolamine (R06364__in), EC 2.7.8.1
   1-Alkyl-2-acylglycerol + CDP-ethanolamine <=> CMP + 1-Alkyl-2-acylglycerophosphoethanolamine  (inside)
   Genes: TGME49_261760

331. O-1-Alk-1-enyl-2-acyl-sn-glycero-3-phosphoethanolamine + CMP <=> 1-Alkenyl-2-acylglycerol + CDP-ethanolamine (R07384__in), EC 2.7.8.1
   CMP + O-1-Alk-1-enyl-2-acyl-sn-glycero-3-phosphoethanolamine <=> 1-Alkenyl-2-acylglycerol + CDP-ethanolamine  (inside)
   Genes: TGME49_261760

332. CTP + 2-Aminoethylphosphonate <=> Diphosphate + CMP-2-aminoethylphosphonate (R04247__in), EC 2.7.7.14
   2-Aminoethylphosphonate + CTP <=> Diphosphate + CMP-2-aminoethylphosphonate  (inside)
   Genes: TGME49_310280

333. CTP + H2O <=> CDP + Orthophosphate (R00569__in), EC 3.6.1.5
   H2O + CTP <=> CDP + Orthophosphate  (inside)
   Genes: TGME49_307800

334. CDP + H2O <=> CMP + Orthophosphate (R00514__in), EC 3.6.1.5
   H2O + CDP <=> CMP + Orthophosphate  (inside)
   Genes: TGME49_307800

335. ATP + CMP <=> ADP + CDP (R00512__in), EC 2.7.4.25, 2.7.4.14
   CMP + ATP <=> ADP + CDP  (inside)
   Genes: TGME49_257740

336. dGDP + Thioredoxin disulfide + H2O <=> GDP + Thioredoxin (R02019__in), EC 1.17.4.1
   H2O + dGDP + Thioredoxin disulfide <=> GDP + Thioredoxin  (inside)
   Genes: TGME49_294640 or TGME49_207060

337. dUDP + Thioredoxin disulfide + H2O <=> Thioredoxin + UDP (R02018__in), EC 1.17.4.1
   H2O + dUDP + Thioredoxin disulfide <=> UDP + Thioredoxin  (inside)
   Genes: TGME49_207060 or TGME49_294640

338. ATP + dAMP <=> ADP + dADP (R01547__in), EC 2.7.4.3, 2.7.4.11
   ATP + dAMP <=> ADP + dADP  (inside)
   Genes: TGME49_230460 or TGME49_281970 or TGME49_233400 or TGME49_224900 or TGME49_258640 or TGME49_288320 or TGME49_307603

339. ATP + dGDP <=> ADP + dGTP (R01857__in), EC 2.7.4.6
   ATP + dGDP <=> ADP + dGTP  (inside)
   Genes: TGME49_202210 or TGME49_257740 or TGME49_230460 or TGME49_307603 or TGME49_295350

340. ATP + dGMP <=> ADP + dGDP (R02090__in), EC 2.7.4.8, 2.7.4.12
   dGMP + ATP <=> ADP + dGDP  (inside)
   Genes: TGME49_242730

341. 4-Methyl-2-oxopentanoate + CO2 <=> (2S)-2-Isopropyl-3-oxosuccinate (R01652__in), EC 1.1.1.85
   4-Methyl-2-oxopentanoate + CO2 <=> (2S)-2-Isopropyl-3-oxosuccinate  (inside)

342. 4-Methyl-2-oxopentanoate + Thiamin diphosphate <=> 3-Methyl-1-hydroxybutyl-ThPP + CO2 (R07601__in), EC 1.2.4.4
   Thiamin diphosphate + 4-Methyl-2-oxopentanoate <=> 3-Methyl-1-hydroxybutyl-ThPP + CO2  (inside)
   Genes: TGME49_314400 and TGME49_239490

343. ATP + L-Aspartate + Ammonia <=> AMP + Diphosphate + L-Asparagine (R00483__in), EC 6.3.1.1, 6.3.5.4
   L-Aspartate + Ammonia + ATP <=> Diphosphate + L-Asparagine + AMP  (inside)
   Genes: TGME49_253430

344. L-Asparagine + H2O <=> L-Aspartate + Ammonia (R00485__in), EC 3.5.5.4, 3.5.1.1, 3.5.1.38
   L-Asparagine + H2O <=> L-Aspartate + Ammonia  (inside)
   Genes: TGME49_288740

345. Carbamoyl phosphate + L-Aspartate <=> Orthophosphate + N-Carbamoyl-L-aspartate (R01397__in), EC 2.1.3.2
   L-Aspartate + Carbamoyl phosphate <=> N-Carbamoyl-L-aspartate + Orthophosphate  (inside)
   Genes: TGME49_215260

346. (S)-Dihydroorotate + H2O <=> N-Carbamoyl-L-aspartate (R01993__in), EC 3.5.2.3
   (S)-Dihydroorotate + H2O <=> N-Carbamoyl-L-aspartate  (inside)
   Genes: TGME49_215260 or TGME49_293610

347. ATP + L-Aspartate <=> ADP + 4-Phospho-L-aspartate (R00480__in), EC 2.7.2.4
   L-Aspartate + ATP <=> ADP + 4-Phospho-L-aspartate  (inside)
   Genes: TGME49_227090

348. L-Aspartate 4-semialdehyde + Orthophosphate + NADP+ <=> 4-Phospho-L-aspartate + NADPH + H+ (R02291__in), EC 1.2.1.11
   NADP+ + L-Aspartate 4-semialdehyde + Orthophosphate <=> H+ + 4-Phospho-L-aspartate + NADPH  (inside)
   Genes: TGME49_205420

349. GTP + IMP + L-Aspartate <=> GDP + Orthophosphate + N6-(1,2-Dicarboxyethyl)-AMP (R01135__in), EC 6.3.4.4
   L-Aspartate + GTP + IMP <=> N6-(1,2-Dicarboxyethyl)-AMP + GDP + Orthophosphate  (inside)
   Genes: TGME49_279450

350. N6-(1,2-Dicarboxyethyl)-AMP <=> Fumarate + AMP (R01083__in), EC 4.3.2.2
   N6-(1,2-Dicarboxyethyl)-AMP <=> AMP + Fumarate  (inside)
   Genes: TGME49_263190

351. (S)-Malate <=> Fumarate + H2O (R01082__in), EC 4.2.1.2
   (S)-Malate <=> H2O + Fumarate  (inside)
   Genes: TGME49_267330

352. 1-(5'-Phosphoribosyl)-5-amino-4-(N-succinocarboxamide)-imidazole <=> Fumarate + 1-(5'-Phosphoribosyl)-5-amino-4-imidazolecarboxamide (R04559__in), EC 4.3.2.2
   1-(5'-Phosphoribosyl)-5-amino-4-(N-succinocarboxamide)-imidazole <=> 1-(5'-Phosphoribosyl)-5-amino-4-imidazolecarboxamide + Fumarate  (inside)
   Genes: TGME49_263190

353. Glycolate + NADP+ <=> Glyoxylate + NADPH + H+ (R00465__in), EC 1.1.1.79
   Glycolate + NADP+ <=> H+ + Glyoxylate + NADPH  (inside)
   Genes: TGME49_214760

354. L-Proline + 2-Oxoglutarate + Oxygen <=> Hydroxyproline + Succinate + CO2 (R01252__in), EC 1.14.11.57, 1.14.11.2
   Oxygen + L-Proline + 2-Oxoglutarate <=> Succinate + CO2 + Hydroxyproline  (inside)
   Genes: TGME49_221270

355. Hydroxyproline + NAD+ <=> L-1-Pyrroline-3-hydroxy-5-carboxylate + NADH + H+ (R03291__in), EC 1.5.1.2
   NAD+ + Hydroxyproline <=> H+ + L-1-Pyrroline-3-hydroxy-5-carboxylate + NADH  (inside)
   Genes: TGME49_236070 or TGME49_271610

356. Hydroxyproline + NADP+ <=> L-1-Pyrroline-3-hydroxy-5-carboxylate + NADPH + H+ (R03293__in), EC 1.5.1.2
   NADP+ + Hydroxyproline <=> H+ + L-1-Pyrroline-3-hydroxy-5-carboxylate + NADPH  (inside)
   Genes: TGME49_236070 or TGME49_271610

357. 2,5-Dioxopentanoate + NADP+ + H2O <=> 2-Oxoglutarate + NADPH + H+ (R00264__in), EC 1.2.1.26, 1.2.1.3
   H2O + 2,5-Dioxopentanoate + NADP+ <=> H+ + NADPH + 2-Oxoglutarate  (inside)
   Genes: TGME49_288450 or TGME49_264000

358. 2-Oxoglutaramate + H2O <=> 2-Oxoglutarate + Ammonia (R00269__in), EC 3.5.1.3, 3.5.1.111
   H2O + 2-Oxoglutaramate <=> Ammonia + 2-Oxoglutarate  (inside)
   Genes: TGME49_265860

359. Isocitrate + NADP+ <=> 2-Oxoglutarate + CO2 + NADPH + H+ (R00267__in), EC 1.1.1.42
   NADP+ + Isocitrate <=> H+ + NADPH + 2-Oxoglutarate + CO2  (inside)
   Genes: TGME49_266760 or TGME49_313140

360. Oxalosuccinate <=> 2-Oxoglutarate + CO2 (R00268__in), EC 1.1.1.42
   Oxalosuccinate <=> 2-Oxoglutarate + CO2  (inside)
   Genes: TGME49_266760 or TGME49_313140

361. (2R)-3-Sulfolactate + NAD+ <=> 3-Sulfopyruvate + NADH + H+ (R07136__in), EC 1.1.1.37, 1.1.1.337
   (2R)-3-Sulfolactate + NAD+ <=> H+ + NADH + 3-Sulfopyruvate  (inside)
   Genes: MDH [TGME49_318430] or LDH1 [TGME49_232350] or LDH2 [TGME49_291040]

362. D-Glucose 1-phosphate <=> D-Glucose 6-phosphate (R08639__in), EC 5.4.2.2, 5.4.2.5
   D-Glucose 1-phosphate <=> D-Glucose 6-phosphate  (inside)
   Genes: GPM2 [TGME49_318580]

363. Amylose + n D-Glucose <=> n Maltose (R05196__in), EC 2.4.1.25
   D-Glucose + Amylose <=> Maltose  (inside)
   Genes: TGME49_271210

364. Maltodextrin + H2O <=> Maltose (R11262__in), EC 3.2.1.133, 3.2.1.2, 3.2.1.1
   H2O + Maltodextrin <=> Maltose  (inside)
   Genes: TGME49_283490

365. Starch <=> Dextrin + Maltose (R02112__in), EC 3.2.1.133, 3.2.1.2, 3.2.1.1
   Starch <=> Dextrin + Maltose  (inside)
   Genes: TGME49_283490

366. Raffinose + H2O <=> D-Galactose + Sucrose (R01103__in), EC 3.2.1.22
   H2O + Raffinose <=> D-Galactose + Sucrose  (inside)
   Genes: TGME49_309930 or TGME49_254880

367. Sucrose 6'-phosphate + H2O <=> Sucrose + Orthophosphate (R00805__in), EC 3.1.3.24
   H2O + Sucrose 6'-phosphate <=> Sucrose + Orthophosphate  (inside)
   Genes: TGME49_217850

368. D-Sorbitol + NADP+ <=> alpha-D-Glucose + NADPH + H+ (R01787__in), EC 1.1.1.21
   D-Sorbitol + NADP+ <=> H+ + alpha-D-Glucose + NADPH  (inside)
   Genes: TGME49_281620

369. ATP + alpha-D-Glucose <=> ADP + alpha-D-Glucose 6-phosphate (R01786__in), EC 2.7.1.2, 2.7.1.1
   alpha-D-Glucose + ATP <=> ADP + alpha-D-Glucose 6-phosphate  (inside)
   Genes: TGME49_265450

370. D-Glucose 1-phosphate <=> alpha-D-Glucose 6-phosphate (R00959__in), EC 5.4.2.2, 5.4.2.5
   D-Glucose 1-phosphate <=> alpha-D-Glucose 6-phosphate  (inside)
   Genes: GPM2 [TGME49_318580]

371. alpha-D-Glucose 6-phosphate <=> beta-D-Glucose 6-phosphate (R02739__in), EC 5.3.1.9, 5.1.3.15
   alpha-D-Glucose 6-phosphate <=> beta-D-Glucose 6-phosphate  (inside)
   Genes: GPI [TGME49_283780]

372. beta-D-Glucose 6-phosphate + NADP+ <=> D-Glucono-1,5-lactone 6-phosphate + NADPH + H+ (R02736__in), EC 1.1.1.49, 1.1.1.363
   beta-D-Glucose 6-phosphate + NADP+ <=> D-Glucono-1,5-lactone 6-phosphate + H+ + NADPH  (inside)
   Genes: TGME49_294200

373. UDP-glucose + alpha-D-Glucose 6-phosphate <=> UDP + alpha,alpha'-Trehalose 6-phosphate (R02737__in), EC 2.4.1.15
   alpha-D-Glucose 6-phosphate + UDP-glucose <=> alpha,alpha'-Trehalose 6-phosphate + UDP  (inside)
   Genes: TGME49_297720

374. (S)-Hydroxyhexanoyl-CoA <=> trans-Hex-2-enoyl-CoA + H2O (R04749__in), EC 4.2.1.74, 4.2.1.17
   (S)-Hydroxyhexanoyl-CoA <=> H2O + trans-Hex-2-enoyl-CoA  (inside)
   Genes: TGME49_242390 or TGME49_317705

375. Hexanoyl-CoA + FAD <=> trans-Hex-2-enoyl-CoA + FADH2 (R04751__in), EC 1.3.8.5, 1.3.8.1, 1.3.8.7, 1.3.8.8, 1.3.3.6
   Hexanoyl-CoA + FAD <=> trans-Hex-2-enoyl-CoA + FADH2  (inside)
   Genes: TGME49_266270 or TGME49_247500 or TGME49_315480

376. Dopamine + H2O + Oxygen <=> 3,4-Dihydroxyphenylacetaldehyde + Ammonia + Hydrogen peroxide (R04300__in), EC 1.4.3.4, 1.4.9.2, 1.4.3.21
   H2O + Oxygen + Dopamine <=> Ammonia + 3,4-Dihydroxyphenylacetaldehyde + Hydrogen peroxide  (inside)
   Genes: LSD1 [TGME49_242415]

377. N-Acetylputrescine + H2O + Oxygen <=> N4-Acetylaminobutanal + Ammonia + Hydrogen peroxide (R04025__in), EC 1.4.3.4
   H2O + Oxygen + N-Acetylputrescine <=> N4-Acetylaminobutanal + Ammonia + Hydrogen peroxide  (inside)
   Genes: LSD1 [TGME49_242415]

378. N4-Acetylaminobutanal + NAD+ + H2O <=> 4-Acetamidobutanoate + NADH + H+ (R05050__in), EC 1.2.1.3
   H2O + N4-Acetylaminobutanal + NAD+ <=> H+ + 4-Acetamidobutanoate + NADH  (inside)
   Genes: TGME49_264000 or TGME49_288450

379. Mandelonitrile <=> Hydrogen cyanide + Benzaldehyde (R01767__in), EC 4.1.2.10
   Mandelonitrile <=> Hydrogen cyanide + Benzaldehyde  (inside)
   Genes: TGME49_253120 or TGME49_244850 or TGME49_213340

380. 2-Phospho-D-glycerate <=> 3-Phospho-D-glycerate (R01518__in), EC 5.4.2.12, 5.4.2.11
   2-Phospho-D-glycerate <=> 3-Phospho-D-glycerate  (inside)
   Genes: PGMII [TGME49_297060]

381. ATP + L-Selenomethionine + tRNA(Met) <=> AMP + Diphosphate + Selenomethionyl-tRNA(Met) (R04773__in), EC 6.1.1.10
   L-Selenomethionine + ATP + tRNA(Met) <=> Diphosphate + AMP + Selenomethionyl-tRNA(Met)  (inside)
   Genes: TGME49_223140 or TGME49_289300 or TGME49_286180

382. Very-long-chain (3R)-3-hydroxyacyl-CoA <=> Very-long-chain trans-2,3-dehydroacyl-CoA + H2O (R10827__in), EC 4.2.1.134
   Very-long-chain (3R)-3-hydroxyacyl-CoA <=> H2O + Very-long-chain trans-2,3-dehydroacyl-CoA  (inside)
   Genes: TGME49_311290

383. Very-long-chain acyl-CoA + NADP+ <=> Very-long-chain trans-2,3-dehydroacyl-CoA + NADPH + H+ (R10828__in), EC 1.3.1.93
   Very-long-chain acyl-CoA + NADP+ <=> H+ + Very-long-chain trans-2,3-dehydroacyl-CoA + NADPH  (inside)
   Genes: TGME49_285240

384. (S)-3-Hydroxy-3-methylglutaryl-CoA <=> 3-Methylglutaconyl-CoA + H2O (R02085__in), EC 4.2.1.18
   (S)-3-Hydroxy-3-methylglutaryl-CoA <=> H2O + 3-Methylglutaconyl-CoA  (inside)
   Genes: TGME49_202140

385. ATP + 3-Methylcrotonyl-CoA + HCO3- <=> ADP + Orthophosphate + 3-Methylglutaconyl-CoA (R04138__in), EC 6.4.1.4
   3-Methylcrotonyl-CoA + ATP + HCO3- <=> ADP + 3-Methylglutaconyl-CoA + Orthophosphate  (inside)
   Genes: TGME49_269680 and TGME49_284190

386. 5-(N-Methyl-4,5-dihydro-1H-pyrrol-2-yl)pyridin-2-ol + H2O <=> 6-Hydroxypseudooxynicotine (R11049__in), EC 1.5.3.5, 1.5.3.6
   H2O + 5-(N-Methyl-4,5-dihydro-1H-pyrrol-2-yl)pyridin-2-ol <=> 6-Hydroxypseudooxynicotine  (inside)

387. (6Z,9Z,12Z,15Z,18Z,21Z)-Tetracosahexaenoyl-CoA + Oxygen <=> (2E,6Z,9Z,12Z,15Z,18Z,21Z)-Tetracosaheptaenoyl-CoA + Hydrogen peroxide (R07934__in), EC 1.3.3.6
   Oxygen + (6Z,9Z,12Z,15Z,18Z,21Z)-Tetracosahexaenoyl-CoA <=> Hydrogen peroxide + (2E,6Z,9Z,12Z,15Z,18Z,21Z)-Tetracosaheptaenoyl-CoA  (inside)
   Genes: TGME49_315480 or TGME49_247500

388. 3-Methylbutanoyl-CoA + FAD <=> 3-Methylcrotonyl-CoA + FADH2 (R04095__in), EC 1.3.8.4, 1.3.8.7
   FAD + 3-Methylbutanoyl-CoA <=> 3-Methylcrotonyl-CoA + FADH2  (inside)
   Genes: TGME49_205430

389. 3-Hydroxyisovaleryl-CoA <=> 3-Methylcrotonyl-CoA + H2O (R04137__in), EC 4.2.1.17
   3-Hydroxyisovaleryl-CoA <=> H2O + 3-Methylcrotonyl-CoA  (inside)
   Genes: TGME49_317705 or TGME49_242390

390. 2 L-Arginine + 4 Oxygen + 3 NADPH + 3 H+ <=> 2 Nitric oxide + 2 L-Citrulline + 3 NADP+ + 4 H2O (R00557__in), EC 1.14.13.39
   2 L-Arginine + 4 Oxygen + 3 H+ + 3 NADPH <=> 4 H2O + 2 Nitric oxide + 3 NADP+ + 2 L-Citrulline  (inside)
   Genes: TGME49_259920 or TGME49_260210

391. NADPH + 2 N(omega)-Hydroxyarginine + 2 Oxygen + H+ <=> NADP+ + 2 Nitric oxide + 2 L-Citrulline + 2 H2O (R00111__in), EC 1.14.13.39
   2 Oxygen + H+ + 2 N(omega)-Hydroxyarginine + NADPH <=> 2 H2O + NADP+ + 2 Nitric oxide + 2 L-Citrulline  (inside)
   Genes: TGME49_259920 or TGME49_260210

392. Serotonin + H2O + Oxygen <=> 5-Hydroxyindoleacetaldehyde + Ammonia + Hydrogen peroxide (R02908__in), EC 1.4.3.4
   H2O + Oxygen + Serotonin <=> Ammonia + Hydrogen peroxide + 5-Hydroxyindoleacetaldehyde  (inside)
   Genes: LSD1 [TGME49_242415]

393. 5-Hydroxyindoleacetaldehyde + NAD+ + H2O <=> 5-Hydroxyindoleacetate + H+ + NADH (R04903__in), EC 1.2.1.3
   H2O + NAD+ + 5-Hydroxyindoleacetaldehyde <=> 5-Hydroxyindoleacetate + H+ + NADH  (inside)
   Genes: TGME49_288450 or TGME49_264000

394. Choline + NAD+ <=> Betaine aldehyde + NADH + H+ (R08557__in), EC 1.1.1.1
   Choline + NAD+ <=> H+ + Betaine aldehyde + NADH  (inside)
   Genes: TGME49_311780

395. Choline + NADP+ <=> Betaine aldehyde + NADPH + H+ (R08558__in), EC 1.1.1.1
   Choline + NADP+ <=> H+ + Betaine aldehyde + NADPH  (inside)
   Genes: TGME49_311780

396. (S)-Methylmalonate semialdehyde + NAD+ + H2O <=> Methylmalonate + NADH + H+ (R03869__in), EC 1.2.1.3
   H2O + NAD+ + (S)-Methylmalonate semialdehyde <=> H+ + NADH + Methylmalonate  (inside)
   Genes: TGME49_264000 or TGME49_288450

397. ATP + GDP <=> ADP + GTP (R00330__in), EC 2.7.4.6
   ATP + GDP <=> ADP + GTP  (inside)
   Genes: TGME49_269035 or TGME49_202210 or TGME49_295350

398. UDP + H2O <=> UMP + Orthophosphate (R00155__in), EC 3.6.1.6, 3.6.1.5
   H2O + UDP <=> Orthophosphate + UMP  (inside)
   Genes: TGME49_307800 or TGME49_259960 or TGME49_310810

399. UTP + H2O <=> UMP + Diphosphate (R00662__in), EC 3.6.1.9, 3.6.1.8
   H2O + UTP <=> Diphosphate + UMP  (inside)
   Genes: TGME49_202300

400. UDP-glucose + H2O <=> UMP + D-Glucose 1-phosphate (R00287__in), EC 3.6.1.9, 3.6.1.8, 3.6.1.45
   H2O + UDP-glucose <=> D-Glucose 1-phosphate + UMP  (inside)
   Genes: TGME49_202300

401. UTP + D-Glucose 1-phosphate <=> Diphosphate + UDP-glucose (R00289__in), EC 2.7.7.64, 2.7.7.9
   D-Glucose 1-phosphate + UTP <=> Diphosphate + UDP-glucose  (inside)
   Genes: TGME49_218200

402. UDP-glucose <=> UDP-alpha-D-galactose (R00291__in), EC 5.1.3.2
   UDP-glucose <=> UDP-alpha-D-galactose  (inside)
   Genes: TGME49_225880

403. UTP + alpha-D-Galactose 1-phosphate <=> Diphosphate + UDP-alpha-D-galactose (R00502__in), EC 2.7.7.64, 2.7.7.10
   UTP + alpha-D-Galactose 1-phosphate <=> Diphosphate + UDP-alpha-D-galactose  (inside)
   Genes: TGME49_218200

404. Starch + Orthophosphate <=> Amylose + D-Glucose 1-phosphate (R02111__in), EC 2.4.1.1
   Orthophosphate + Starch <=> D-Glucose 1-phosphate + Amylose  (inside)
   Genes: TGME49_310670

405. Orotidine 5'-phosphate <=> UMP + CO2 (R00965__in), EC 4.1.1.23
   Orotidine 5'-phosphate <=> UMP + CO2  (inside)
   Genes: TGME49_259690

406. UMP + H2O <=> Uridine + Orthophosphate (R00963__in), EC 3.1.3.5
   H2O + UMP <=> Uridine + Orthophosphate  (inside)
   Genes: TGME49_216810 or TGME49_239620

407. Cytidine + H2O <=> Uridine + Ammonia (R01878__in), EC 3.5.4.5
   H2O + Cytidine <=> Ammonia + Uridine  (inside)
   Genes: TGME49_239630

408. ATP + UMP <=> ADP + UDP (R00158__in), EC 2.7.4.4, 2.7.4.22, 2.7.4.14
   ATP + UMP <=> ADP + UDP  (inside)
   Genes: TGME49_257740

409. 6-Hydroxyprotopine <=> Dihydrosanguinarine + 2 H2O (R04701__in)
   6-Hydroxyprotopine <=> 2 H2O + Dihydrosanguinarine  (inside)

410. (2S,3S)-3-Hydroxy-2-methylbutanoyl-CoA <=> 2-Methylbut-2-enoyl-CoA + H2O (R04204__in), EC 4.2.1.17
   (2S,3S)-3-Hydroxy-2-methylbutanoyl-CoA <=> H2O + 2-Methylbut-2-enoyl-CoA  (inside)
   Genes: TGME49_317705 or TGME49_242390

411. (S)-2,3,4,5-Tetrahydropyridine-2-carboxylate + H2O <=> L-2-Aminoadipate 6-semialdehyde (R02317__in), EC 1.2.1.31, 1.4.1.18
   H2O + (S)-2,3,4,5-Tetrahydropyridine-2-carboxylate <=> L-2-Aminoadipate 6-semialdehyde  (inside)

412. cis-3-Chloro-2-propene-1-ol + NAD+ <=> cis-3-Chloroallyl aldehyde + NADH + H+ (R05234__in), EC 1.1.1.1
   cis-3-Chloro-2-propene-1-ol + NAD+ <=> H+ + NADH + cis-3-Chloroallyl aldehyde  (inside)
   Genes: TGME49_311780

413. cis-3-Chloroallyl aldehyde + H2O <=> cis-3-Chloroacrylic acid + 2 H+ (R05238__in), EC 1.2.1.3
   H2O + cis-3-Chloroallyl aldehyde <=> 2 H+ + cis-3-Chloroacrylic acid  (inside)
   Genes: TGME49_264000 or TGME49_288450

414. Estradiol-17beta + NADP+ <=> Estrone + NADPH + H+ (R02353__in), EC 1.1.1.62, 1.1.1.51
   NADP+ + Estradiol-17beta <=> H+ + Estrone + NADPH  (inside)
   Genes: TGME49_253960

415. Estradiol-17beta + NAD+ <=> Estrone + NADH + H+ (R02352__in), EC 1.1.1.62, 1.1.1.51
   NAD+ + Estradiol-17beta <=> H+ + Estrone + NADH  (inside)
   Genes: TGME49_253960

416. Estrone + H+ + Oxygen + NADPH <=> 16alpha-Hydroxyestrone + NADP+ + H2O (R02356__in), EC 1.14.14.1
   Oxygen + H+ + Estrone + NADPH <=> H2O + 16alpha-Hydroxyestrone + NADP+  (inside)
   Genes: TGME49_315770

417. Estriol + NAD+ <=> 16alpha-Hydroxyestrone + NADH + H+ (R04681__in), EC 1.1.1.62
   NAD+ + Estriol <=> 16alpha-Hydroxyestrone + H+ + NADH  (inside)
   Genes: TGME49_253960

418. Estriol + NADP+ <=> 16alpha-Hydroxyestrone + NADPH + H+ (R04682__in), EC 1.1.1.62
   NADP+ + Estriol <=> 16alpha-Hydroxyestrone + H+ + NADPH  (inside)
   Genes: TGME49_253960

419. L-Arginine + Oxygen + NADPH + H+ <=> N(omega)-Hydroxyarginine + NADP+ + H2O (R00558__in), EC 1.14.13.39
   L-Arginine + Oxygen + H+ + NADPH <=> H2O + N(omega)-Hydroxyarginine + NADP+  (inside)
   Genes: TGME49_260210 or TGME49_259920

420. (2R,3R)-3-Methylglutamyl-5-semialdehyde-N6-lysine <=> L-Pyrrolysine + H2O (R10013__in)
   (2R,3R)-3-Methylglutamyl-5-semialdehyde-N6-lysine <=> H2O + L-Pyrrolysine  (inside)

421. Butyryl-[acp] + NAD+ <=> But-2-enoyl-[acyl-carrier protein] + NADH + H+ (R04429__in), EC 1.3.1.9
   Butyryl-[acp] + NAD+ <=> H+ + But-2-enoyl-[acyl-carrier protein] + NADH  (inside)
   Genes: ENR [TGME49_251930]

422. (3R)-3-Hydroxybutanoyl-[acyl-carrier protein] <=> But-2-enoyl-[acyl-carrier protein] + H2O (R04428__in), EC 4.2.1.59, 2.3.1.86, 2.3.1.85
   (3R)-3-Hydroxybutanoyl-[acyl-carrier protein] <=> H2O + But-2-enoyl-[acyl-carrier protein]  (inside)
   Genes: TGME49_321570

423. 3-Hydroxy-OPC4-CoA <=> trans-2-Enoyl-OPC4-CoA + H2O (R07897__in), EC 4.2.1.74, 4.2.1.17
   3-Hydroxy-OPC4-CoA <=> H2O + trans-2-Enoyl-OPC4-CoA  (inside)
   Genes: TGME49_242390 or TGME49_317705

424. OPC4-CoA + FAD <=> trans-2-Enoyl-OPC4-CoA + FADH2 (R07896__in), EC 1.3.3.6
   FAD + OPC4-CoA <=> FADH2 + trans-2-Enoyl-OPC4-CoA  (inside)
   Genes: TGME49_247500 or TGME49_315480

425. (E)-Phenylacetaldoxime <=> (Z)-Phenylacetaldehyde oxime (R10041__in), EC 1.14.14.44
   (E)-Phenylacetaldoxime <=> (Z)-Phenylacetaldehyde oxime  (inside)

426. 3-Hydroxy-OPC8-CoA <=> trans-2-Enoyl-OPC8-CoA + H2O (R07889__in), EC 4.2.1.74, 4.2.1.17
   3-Hydroxy-OPC8-CoA <=> H2O + trans-2-Enoyl-OPC8-CoA  (inside)
   Genes: TGME49_242390 or TGME49_317705

427. OPC8-CoA + FAD <=> trans-2-Enoyl-OPC8-CoA + FADH2 (R07888__in), EC 1.3.3.6
   OPC8-CoA + FAD <=> trans-2-Enoyl-OPC8-CoA + FADH2  (inside)
   Genes: TGME49_315480 or TGME49_247500

428. (1R,6R)-1,4,5,5a,6,9-Hexahydrophenazine-1,6-dicarboxylate + Oxygen <=> (1R,10aS)-1,4,10,10a-Tetrahydrophenazine-1-carboxylate + Hydrogen peroxide + CO2 (R11570__in)
   Oxygen + (1R,6R)-1,4,5,5a,6,9-Hexahydrophenazine-1,6-dicarboxylate <=> (1R,10aS)-1,4,10,10a-Tetrahydrophenazine-1-carboxylate + Hydrogen peroxide + CO2  (inside)

429. L-Arginine <=> Agmatine + CO2 (R00566__in), EC 4.1.1.19
   L-Arginine <=> Agmatine + CO2  (inside)
   Genes: TGME49_280700

430. Nitrite + NAD+ + H2O <=> Nitrate + NADH + H+ (R00794__in), EC 1.7.1.1, 1.7.1.2
   H2O + NAD+ + Nitrite <=> H+ + NADH + Nitrate  (inside)
   Genes: TGME49_276110

431. Prostaglandin F2alpha + NADP+ <=> Prostaglandin E2 + NADPH + H+ (R02581__in), EC 1.1.1.184, 1.1.1.189
   NADP+ + Prostaglandin F2alpha <=> Prostaglandin E2 + H+ + NADPH  (inside)
   Genes: TGME49_290890 or TGME49_290890 or TGME49_306450

432. Prostaglandin H2 <=> Prostaglandin E2 (R02265__in), EC 5.3.99.3
   Prostaglandin H2 <=> Prostaglandin E2  (inside)
   Genes: TGME49_304660 or TGME49_249630

433. L-Noradrenaline + H2O + Oxygen <=> 3,4-Dihydroxymandelaldehyde + Ammonia + Hydrogen peroxide (R02532__in), EC 1.4.3.4
   L-Noradrenaline + H2O + Oxygen <=> Ammonia + 3,4-Dihydroxymandelaldehyde + Hydrogen peroxide  (inside)
   Genes: LSD1 [TGME49_242415]

434. 3,4-Dihydroxyphenylethyleneglycol + NAD+ <=> 3,4-Dihydroxymandelaldehyde + NADH + H+ (R04880__in), EC 1.1.1.1
   3,4-Dihydroxyphenylethyleneglycol + NAD+ <=> H+ + 3,4-Dihydroxymandelaldehyde + NADH  (inside)
   Genes: TGME49_311780

435. L-Adrenaline + H2O + Oxygen <=> 3,4-Dihydroxymandelaldehyde + Methylamine + Hydrogen peroxide (R02919__in), EC 1.4.3.4
   H2O + L-Adrenaline + Oxygen <=> Methylamine + 3,4-Dihydroxymandelaldehyde + Hydrogen peroxide  (inside)
   Genes: LSD1 [TGME49_242415]

436. L-Metanephrine + H2O + Oxygen <=> 3-Methoxy-4-hydroxyphenylglycolaldehyde + Hydrogen peroxide + Methylamine (R04894__in), EC 1.4.3.4
   L-Metanephrine + H2O + Oxygen <=> 3-Methoxy-4-hydroxyphenylglycolaldehyde + Methylamine + Hydrogen peroxide  (inside)
   Genes: LSD1 [TGME49_242415]

437. L-Normetanephrine + H2O + Oxygen <=> 3-Methoxy-4-hydroxyphenylglycolaldehyde + Ammonia + Hydrogen peroxide (R04893__in), EC 1.4.3.4
   H2O + Oxygen + L-Normetanephrine <=> 3-Methoxy-4-hydroxyphenylglycolaldehyde + Ammonia + Hydrogen peroxide  (inside)
   Genes: LSD1 [TGME49_242415]

438. (E)-2-Methylpropanal oxime <=> (Z)-2-Methylpropanal oxime (R10034__in), EC 1.14.14.41
   (E)-2-Methylpropanal oxime <=> (Z)-2-Methylpropanal oxime  (inside)

439. Strictosidine aglycone <=> Dialdehyde (R05844__in)
   Strictosidine aglycone <=> Dialdehyde  (inside)

440. Dialdehyde + H+ <=> 4,21-Dehydrocorynantheine aldehyde + H2O (R05845__in)
   H+ + Dialdehyde <=> H2O + 4,21-Dehydrocorynantheine aldehyde  (inside)

441. 4,21-Dehydrocorynantheine aldehyde <=> 4,21-Dehydrogeissoschizine (R05824__in)
   4,21-Dehydrocorynantheine aldehyde <=> 4,21-Dehydrogeissoschizine  (inside)

442. 4,21-Dehydrogeissoschizine <=> Cathenamine (R05846__in)
   4,21-Dehydrogeissoschizine <=> Cathenamine  (inside)

443. Octanoyl-CoA + FAD <=> trans-Oct-2-enoyl-CoA + FADH2 (R03777__in), EC 1.3.8.7, 1.3.8.8, 1.3.3.6
   Octanoyl-CoA + FAD <=> trans-Oct-2-enoyl-CoA + FADH2  (inside)
   Genes: TGME49_247500 or TGME49_315480

444. (S)-3-Hydroxyoctanoyl-CoA <=> trans-Oct-2-enoyl-CoA + H2O (R04746__in), EC 4.2.1.74, 4.2.1.17
   (S)-3-Hydroxyoctanoyl-CoA <=> trans-Oct-2-enoyl-CoA + H2O  (inside)
   Genes: TGME49_242390 or TGME49_317705

445. (3R)-3-Hydroxydecanoyl-[acyl-carrier protein] <=> trans-Dec-2-enoyl-[acp] + H2O (R04535__in), EC 4.2.1.59, 2.3.1.86, 2.3.1.85
   (3R)-3-Hydroxydecanoyl-[acyl-carrier protein] <=> H2O + trans-Dec-2-enoyl-[acp]  (inside)
   Genes: TGME49_321570

446. Decanoyl-[acp] + NAD+ <=> trans-Dec-2-enoyl-[acp] + NADH + H+ (R04961__in), EC 1.3.1.9
   Decanoyl-[acp] + NAD+ <=> H+ + NADH + trans-Dec-2-enoyl-[acp]  (inside)
   Genes: ENR [TGME49_251930]

447. Tetradecanoyl-CoA + FAD <=> trans-Tetradec-2-enoyl-CoA + FADH2 (R03990__in), EC 1.3.8.7, 1.3.8.8, 1.3.8.9, 1.3.3.6
   FAD + Tetradecanoyl-CoA <=> trans-Tetradec-2-enoyl-CoA + FADH2  (inside)
   Genes: TGME49_247500 or TGME49_315480

448. (S)-3-Hydroxytetradecanoyl-CoA <=> trans-Tetradec-2-enoyl-CoA + H2O (R04740__in), EC 4.2.1.74, 4.2.1.17
   (S)-3-Hydroxytetradecanoyl-CoA <=> H2O + trans-Tetradec-2-enoyl-CoA  (inside)
   Genes: TGME49_242390 or TGME49_317705

449. 2-Phospho-4-(cytidine 5'-diphospho)-2-C-methyl-D-erythritol <=> 2-C-Methyl-D-erythritol 2,4-cyclodiphosphate + CMP (R05637__in), EC 4.6.1.12
   2-Phospho-4-(cytidine 5'-diphospho)-2-C-methyl-D-erythritol <=> CMP + 2-C-Methyl-D-erythritol 2,4-cyclodiphosphate  (inside)
   Genes: TGME49_255690

450. 2-C-Methyl-D-erythritol 2,4-cyclodiphosphate + 2 Reduced ferredoxin <=> 1-Hydroxy-2-methyl-2-butenyl 4-diphosphate + H2O + 2 Oxidized ferredoxin (R08689__in), EC 1.17.7.1
   2 Reduced ferredoxin + 2-C-Methyl-D-erythritol 2,4-cyclodiphosphate <=> H2O + 2 Oxidized ferredoxin + 1-Hydroxy-2-methyl-2-butenyl 4-diphosphate  (inside)
   Genes: TGME49_262430

451. 1-Hydroxy-2-methyl-2-butenyl 4-diphosphate + 2 Reduced ferredoxin + 2 H+ <=> Isopentenyl diphosphate + 2 Oxidized ferredoxin + H2O (R05884__in), EC 1.17.7.4
   2 H+ + 2 Reduced ferredoxin + 1-Hydroxy-2-methyl-2-butenyl 4-diphosphate <=> 2 Oxidized ferredoxin + H2O + Isopentenyl diphosphate  (inside)
   Genes: TGME49_227420

452. Geranyl diphosphate + Isopentenyl diphosphate <=> Diphosphate + trans,trans-Farnesyl diphosphate (R02003__in), EC 2.5.1.10
   Isopentenyl diphosphate + Geranyl diphosphate <=> Diphosphate + trans,trans-Farnesyl diphosphate  (inside)
   Genes: TGME49_224490

453. Dimethylallyl diphosphate + Isopentenyl diphosphate <=> Diphosphate + Geranyl diphosphate (R01658__in), EC 2.5.1.1
   Dimethylallyl diphosphate + Isopentenyl diphosphate <=> Diphosphate + Geranyl diphosphate  (inside)
   Genes: TGME49_224490

454. 2-Amino-3-oxo-4-phosphonooxybutyrate <=> 3-Amino-2-oxopropyl phosphate + CO2 (R07406__in), EC 1.1.1.262
   2-Amino-3-oxo-4-phosphonooxybutyrate <=> 3-Amino-2-oxopropyl phosphate + CO2  (inside)

455. GTP + H2O <=> GDP + Orthophosphate (R00335__in), EC 3.6.1.5, 3.6.5.6, 3.6.5.5, 3.6.5.4, 3.6.5.3, 3.6.5.2, 3.6.5.1
   H2O + GTP <=> GDP + Orthophosphate  (inside)
   Genes: DRPA [TGME49_267800] or TGME49_214270 or TGME49_249170 or TGME49_267810 or TGME49_214770 or RAB7 [TGME49_248880] or TGME49_320480 or TGME49_235970 or TGME49_257340 or TGME49_307800

456. 2-Methylcitrate <=> (Z)-But-2-ene-1,2,3-tricarboxylate + H2O (R04424__in), EC 4.2.1.79
   2-Methylcitrate <=> H2O + (Z)-But-2-ene-1,2,3-tricarboxylate  (inside)
   Genes: TGME49_213680

457. ATP + Itaconate + CoA <=> ADP + Orthophosphate + Itaconyl-CoA (R02404__in), EC 6.2.1.5
   Itaconate + ATP + CoA <=> ADP + Itaconyl-CoA + Orthophosphate  (inside)
   Genes: TGME49_309752 or SCSA [TGME49_290600]

458. all-trans-Polyprenyl diphosphate + 4-Hydroxybenzoate <=> 4-Hydroxy-3-polyprenylbenzoate + Diphosphate (R05000__in), EC 2.5.1.39
   4-Hydroxybenzoate + all-trans-Polyprenyl diphosphate <=> Diphosphate + 4-Hydroxy-3-polyprenylbenzoate  (inside)
   Genes: TGME49_259130

459. Hexanoyl-[acp] + NAD+ <=> trans-Hex-2-enoyl-[acp] + NADH + H+ (R04955__in), EC 1.3.1.9
   Hexanoyl-[acp] + NAD+ <=> H+ + trans-Hex-2-enoyl-[acp] + NADH  (inside)
   Genes: ENR [TGME49_251930]

460. (R)-3-Hydroxyhexanoyl-[acp] <=> trans-Hex-2-enoyl-[acp] + H2O (R04954__in), EC 4.2.1.59, 2.3.1.86, 2.3.1.85
   (R)-3-Hydroxyhexanoyl-[acp] <=> H2O + trans-Hex-2-enoyl-[acp]  (inside)
   Genes: TGME49_321570

461. (Z)-3-Ureidoacrylate peracid + NADH + H+ <=> Ureidoacrylate + NAD+ + H2O (R09981__in)
   H+ + NADH + (Z)-3-Ureidoacrylate peracid <=> H2O + NAD+ + Ureidoacrylate  (inside)

462. Estradiol-17beta + H+ + Oxygen + NADPH <=> Estriol + NADP+ + H2O (R03089__in), EC 1.14.14.1
   Oxygen + H+ + NADPH + Estradiol-17beta <=> H2O + NADP+ + Estriol  (inside)
   Genes: TGME49_315770

463. Decanoyl-CoA + FAD <=> trans-Dec-2-enoyl-CoA + FADH2 (R04754__in), EC 1.3.8.7, 1.3.8.8, 1.3.3.6
   FAD + Decanoyl-CoA <=> FADH2 + trans-Dec-2-enoyl-CoA  (inside)
   Genes: TGME49_315480 or TGME49_247500

464. (S)-Hydroxydecanoyl-CoA <=> trans-Dec-2-enoyl-CoA + H2O (R04744__in), EC 4.2.1.74, 4.2.1.17
   (S)-Hydroxydecanoyl-CoA <=> H2O + trans-Dec-2-enoyl-CoA  (inside)
   Genes: TGME49_242390 or TGME49_317705

465. (3R)-3-Hydroxytetradecanoyl-[acyl-carrier protein] <=> trans-Tetradec-2-enoyl-[acp] + H2O (R04568__in), EC 4.2.1.59, 2.3.1.86, 2.3.1.85
   (3R)-3-Hydroxytetradecanoyl-[acyl-carrier protein] <=> H2O + trans-Tetradec-2-enoyl-[acp]  (inside)
   Genes: TGME49_321570

466. Tetradecanoyl-[acp] + NAD+ <=> trans-Tetradec-2-enoyl-[acp] + NADH + H+ (R04966__in), EC 1.3.1.9
   Tetradecanoyl-[acp] + NAD+ <=> H+ + trans-Tetradec-2-enoyl-[acp] + NADH  (inside)
   Genes: ENR [TGME49_251930]

467. Sedoheptulose 1,7-bisphosphate + H2O <=> Sedoheptulose 7-phosphate + Orthophosphate (R01845__in), EC 3.1.3.11, 3.1.3.37
   H2O + Sedoheptulose 1,7-bisphosphate <=> Orthophosphate + Sedoheptulose 7-phosphate  (inside)
   Genes: TGME49_247510 or TGME49_205380 or TGME49_235700

468. Putrescine + Oxygen + H2O <=> 4-Aminobutyraldehyde + Ammonia + Hydrogen peroxide (R01151__in), EC 1.4.3.10, 1.4.3.22
   H2O + Oxygen + Putrescine <=> Ammonia + 4-Aminobutyraldehyde + Hydrogen peroxide  (inside)
   Genes: TGME49_286782

469. Phytic acid + ADP <=> 1D-myo-Inositol 1,3,4,5,6-pentakisphosphate + ATP (R05202__in), EC 2.7.1.158
   Phytic acid + ADP <=> 1D-myo-Inositol 1,3,4,5,6-pentakisphosphate + ATP  (inside)
   Genes: TGME49_225190